. (ModelSEED/MicrobiomeNotebooks): Riboflavin metabolism
Organism: Bacteroides fragilis
10 reactions and 5 genes.
The model file names no subsystems; reactions are grouped by the subsystem or pathway that their identifiers have in BiGG, VMH, KEGG or MetaCyc, so a group may be only a fragment of its pathway.

1. D-ribulose 5-phosphate formate-lyase (L-3,4-dihydroxybutan-2-one 4-phosphate-forming), EC 4.1.99.12
   D-Ribulose5-phosphate → Formate + H+ + 3-4-dihydroxy-2-butanone4-phosphate  (cytosol)
   Genes: DNPFAC_06980

2. 5-amino-6-(D-ribitylamino)uracil butanedionetransferase, EC 2.5.1.78
   4--1-D-Ribitylamino-5-aminouracil + 3-4-dihydroxy-2-butanone4-phosphate → 2 H2O + Phosphate + H+ + 6-7-Dimethyl-8--1-D-ribityllumazine  (cytosol)
   Genes: DNPFAC_08820

3. 6,7-Dimethyl-8-(1-D-ribityl)lumazine:6,7-dimethyl-8-(1-D-ribityl)lumazine 2,3-butanediyltransferase, EC 2.5.1.9
   H+ + 2 6-7-Dimethyl-8--1-D-ribityllumazine → Riboflavin + 4--1-D-Ribitylamino-5-aminouracil  (cytosol)
   Genes: DNPFAC_18830

4. ATP:riboflavin 5'-phosphotransferase, EC 2.7.1.26
   ATP + Riboflavin ⇌ ADP + FMN + H+  (cytosol)
   Genes: DNPFAC_02620

5. ATP:FMN adenylyltransferase, EC 2.7.7.2
   ATP + FMN → PPi + FAD  (cytosol)
   Genes: DNPFAC_02620

6. GTP 7,8-8,9-dihydrolase (diphosphate-forming), EC 3.5.4.25
   3 H2O + GTP → PPi + Formate + 3 H+ + 2,5-Diamino-6-(5'-phosphoribosylamino)-4-pyrimidineone  (cytosol)
   Genes: DNPFAC_06980

7. 2,5-Diamino-6-hydroxy-4-(5-phosphoribosylamino)-pyrimidine 2-aminohydrolase, EC 3.5.4.26
   H2O + H+ + 2,5-Diamino-6-(5'-phosphoribosylamino)-4-pyrimidineone → NH3 + 5-Amino-6--5-phosphoribosylaminouracil  (cytosol)
   Genes: DNPFAC_06215

8. 5-amino-6-(5-phosphoribitylamino)uracil:NADP+ 1'-oxidoreductase, EC 1.1.1.193
   NADP + 5-Amino-6--5-phosphoribitylaminouracil ⇌ NADPH + H+ + 5-Amino-6--5-phosphoribosylaminouracil  (cytosol)
   Genes: DNPFAC_06215

9. 2,5-diamino-6-ribitylamino-4(3H)-pyrimidinone 5'-phosphate deaminase, EC 3.5.4.-
   H2O + H+ + 2,5-diamino-6-ribitylamino-4(3H)-pyrimidinone 5'-phosphate → NH3 + 5-Amino-6--5-phosphoribitylaminouracil  (cytosol)
   Genes: DNPFAC_06215

10. pyrimidine phosphatase, EC 3.1.3.-, 3.1.3.104
   H2O + 5-Amino-6--5-phosphoribitylaminouracil → Phosphate + 4--1-D-Ribitylamino-5-aminouracil  (cytosol)